SRR9220522.asm1 (Gibbons-Lab/2021_microbiome_course_data): Fatty Acid Metabolism
Organism: an organism or community that the file does not name
59 reactions and 11 genes.
The model file names no subsystems; reactions are grouped by the subsystem or pathway that their identifiers have in BiGG, VMH, KEGG or MetaCyc, so a group may be only a fragment of its pathway.

1. 3R 3 Hydroxypentanoyl CoA reductase
   3-Hydroxypentoyl-CoA + NADP+ => 3 Oxopentanoyl CoA + H+ + NADPH  (cytosol)
   Genes: k141_10_239

2. 3 Oxopentanoyl CoA thiolase
   3 Oxopentanoyl CoA + CoA => Acetyl-CoA + Propanoyl-CoA  (cytosol)

3. Fatty acid synthase  n C80   lumped reaction, EC 2.3.1.85
   Acetyl-CoA + 8 H+ + 3 Malonyl CoA + 6 NADPH => 3 CO2 + 4 CoA + 2 H2O + 6 NADP+ + Octanoate (n-C8:0)  (cytosol)
   Genes: k141_19_291

4. Fatty acid synthase  n C100, EC 2.3.1.85
   3 H+ + Malonyl CoA + 2 NADPH + Octanoate (n-C8:0) => CO2 + CoA + Decanoate (n-C10:0) + H2O + 2 NADP+  (cytosol)
   Genes: k141_19_291

5. Fatty acid synthase  n C120, EC 2.3.1.85
   Decanoate (n-C10:0) + 3 H+ + Malonyl CoA + 2 NADPH => CO2 + CoA + Dodecanoate (n-C12:0) + H2O + 2 NADP+  (cytosol)
   Genes: k141_19_291

6. Fatty acid synthase  n C140, EC 2.3.1.85
   Dodecanoate (n-C12:0) + 3 H+ + Malonyl CoA + 2 NADPH => CO2 + CoA + H2O + 2 NADP+ + Tetradecanoate (n-C14:0)  (cytosol)
   Genes: k141_19_291

7. Fatty acid oxidation (tetradecanoate)
   ATP + 7 CoA + 6 FAD + 6 H2O + 6 NAD+ + Tetradecanoate (n-C14:0) => 7 Acetyl-CoA + AMP + 6 FADH2 + 6 H+ + 6 NADH + Diphosphate  (cytosol)
   Genes: k141_10_239

8. Fatty acid synthase  n C160, EC 2.3.1.85
   3 H+ + Malonyl CoA + 2 NADPH + Tetradecanoate (n-C14:0) => CO2 + CoA + H2O + Hexadecanoate (n-C16:0) + 2 NADP+  (cytosol)
   Genes: k141_19_291

9. Fatty acid oxidation (n-C16:0)
   ATP + 8 CoA + 7 FAD + 7 H2O + Hexadecanoate (n-C16:0) + 7 NAD+ => 8 Acetyl-CoA + AMP + 7 FADH2 + 7 H+ + 7 NADH + Diphosphate  (cytosol)
   Genes: k141_10_239

10. Fatty acid synthase  n C180, EC 2.3.1.85
   3 H+ + Hexadecanoate (n-C16:0) + Malonyl CoA + 2 NADPH => CO2 + CoA + H2O + 2 NADP+ + Octadecanoate (n-C18:0)  (cytosol)
   Genes: k141_19_291

11. Fatty acid oxidation (octadecanoate)
   ATP + 9 CoA + 8 FAD + 8 H2O + 8 NAD+ + Octadecanoate (n-C18:0) => 9 Acetyl-CoA + AMP + 8 FADH2 + 8 H+ + 8 NADH + Diphosphate  (cytosol)
   Genes: k141_10_239

12. Fatty acid synthase  n C181
   4 H+ + Hexadecanoate (n-C16:0) + Malonyl CoA + 3 NADPH + O2 => CO2 + CoA + 3 H2O + 3 NADP+ + Octadecenoate (n-C18:1)  (cytosol)
   Genes: k141_19_291

13. FAO10
   ATP + 9 CoA + 7 FAD + 8 H2O + 8 NAD+ + Octadecenoate (n-C18:1) => 9 Acetyl-CoA + AMP + 7 FADH2 + 8 H+ + 8 NADH + Diphosphate  (cytosol)
   Genes: k141_10_239

14. Fatty acid synthase  n C161
   4 H+ + Malonyl CoA + 3 NADPH + O2 + Tetradecanoate (n-C14:0) => CO2 + CoA + 3 H2O + Hexadecenoate (n-C16:1) + 3 NADP+  (cytosol)
   Genes: k141_19_291

15. FAO11
   ATP + 8 CoA + 6 FAD + 7 H2O + Hexadecenoate (n-C16:1) + 7 NAD+ => 8 Acetyl-CoA + AMP + 6 FADH2 + 7 H+ + 7 NADH + Diphosphate  (cytosol)
   Genes: k141_10_239

16. Long-Chain-Fatty-Acid Coenzyme A Ligase
   ATP + CoA + Dodecanoate (n-C12:0) => AMP + Dodecanoyl-CoA (n-C12:0CoA) + Diphosphate  (cytosol)
   Genes: k141_10_290 or k141_10_473 or k141_20_98 or k141_9_31

17. Stearoyl CoA desaturase  n C180CoA   n C181CoA, EC 1.14.19.1
   H+ + NADPH + O2 + Stearoyl-CoA (n-C18:0CoA) => 2 H2O + NADP+ + Octadecenoyl-CoA (n-C18:1CoA)  (cytosol)

18. 3 hydroxyacyl CoA dehydratase  3 hydroxyheptanoyl CoA
   H2O + Hep 2 enoyl CoA <=> 3 Hydroxyheptanoyl CoA  (cytosol)
   Genes: k141_10_239

19. 3 hydroxyacyl CoA dehydrogenase   3 oxoheptaryl CoA
   3 Hydroxyheptanoyl CoA + NAD+ => 3 oxoheptanoyl CoA + H+ + NADH  (cytosol)
   Genes: k141_10_239

20. 3 hydroxyacyl CoA dehydratase  3 hydroxynonanoyl CoA
   H2O + Nona 2 enoyl CoA <=> 3 Hydroxynonanoyl CoA  (cytosol)
   Genes: k141_10_239

21. 3 hydroxyacyl CoA dehydrogenase  3 oxononaryl CoA
   3 Hydroxynonanoyl CoA + NAD+ => 3 Oxononanoyl CoA + H+ + NADH  (cytosol)
   Genes: k141_10_239

22. 3 hydroxyacyl CoA dehydratase  3 hydroxyphenyldecanoyl CoA
   H2O + Phenyl deca 2 enoyl CoA <=> 3 Hydroxyphenyldecanoyl CoA  (cytosol)
   Genes: k141_10_239

23. 3 hydroxyacyl CoA dehydrogenase  3 oxophenydecanoyl CoA
   3 Hydroxyphenyldecanoyl CoA + NAD+ => 3 Oxophenyldecanoyl CoA + H+ + NADH  (cytosol)
   Genes: k141_10_239

24. 3 hydroxyacyl CoA dehydratase  3 hydroxyphenylnonanoyl CoA
   H2O + Phenyl nona 2 enoyl CoA <=> 3 Hydroxyphenylnonanoyl CoA  (cytosol)
   Genes: k141_10_239

25. 3 hydroxyacyl CoA dehydrogenase  3 oxophenynonanoyl CoA
   3 Hydroxyphenylnonanoyl CoA + NAD+ => 3 Oxophenylnonanoyl CoA + H+ + NADH  (cytosol)
   Genes: k141_10_239

26. 3 hydroxyacyl CoA dehydratase  3 hydroxyphenyloctanoyl CoA
   H2O + Phenyl octa 2 enoyl CoA <=> 3 Hydroxyphenyloctanoyl CoA  (cytosol)
   Genes: k141_10_239

27. 3 hydroxyacyl CoA dehydrogenase  3 oxophenyoctanoyl CoA
   3 Hydroxyphenyloctanoyl CoA + NAD+ => 3 Oxophenyloctanoyl CoA + H+ + NADH  (cytosol)
   Genes: k141_10_239

28. 3 hydroxyacyl CoA dehydratase  3 hydroxyphenylheptanoyl CoA
   H2O + Phenyl hepta 2 enoyl CoA <=> 3 Hydroxyphenylheptanoyl CoA  (cytosol)
   Genes: k141_10_239

29. 3 hydroxyacyl CoA dehydrogenase  3 oxophenyheptanoyl CoA
   3 Hydroxyphenylheptanoyl CoA + NAD+ => 3 Oxophenylheptanoyl CoA + H+ + NADH  (cytosol)
   Genes: k141_10_239

30. 3 hydroxyacyl CoA dehydratase  3 hydroxyphenylhexanoyl CoA
   H2O + Phenyl hexa 2 enoyl CoA <=> 3 Hydroxyphenylhexanoyl CoA  (cytosol)
   Genes: k141_10_239

31. 3 hydroxyacyl CoA dehydrogenase  3 oxophenyhexanoyl CoA
   3 Hydroxyphenylhexanoyl CoA + NAD+ => 3 Oxophenylhexanoyl CoA + H+ + NADH  (cytosol)
   Genes: k141_10_239

32. 3 hydroxyacyl CoA dehydratase  3 hydroxyphenylpentanoyl CoA
   H2O + Phenyl pent 2 enoyl CoA <=> 3 Hydroxyphenylpentanoyl CoA  (cytosol)
   Genes: k141_10_239

33. 3 hydroxyacyl CoA dehydrogenase  3 oxophenypentanoyl CoA
   3 Hydroxyphenylpentanoyl CoA + NAD+ => 3 Oxophenylpentanoyl CoA + H+ + NADH  (cytosol)
   Genes: k141_10_239

34. 3 hydroxyacyl CoA dehydratase  3 hydroxyphenylbutyryl CoA
   H2O + 4 Phenyl but 2 enoyl CoA <=> 3 Hydroxyphenylbutanoyl CoA  (cytosol)
   Genes: k141_10_239

35. 3 hydroxyacyl CoA dehydrogenase  3 oxophenybutyryl CoA
   3 Hydroxyphenylbutanoyl CoA + NAD+ => 3 Oxophenylbutanoyl CoA + H+ + NADH  (cytosol)
   Genes: k141_10_239

36. 3 hydroxyacyl CoA dehydratase  3 hydroxy 6 acetylthiohexanoyl CoA
   6 acetylthiohex 2 enoyl CoA + H2O <=> 3 Hydroxy 6 acetylthiohexanoyl CoA  (cytosol)
   Genes: k141_10_239

37. 3 hydroxyacyl CoA dehydrogenase  3 oxo 6acetylthiohexanoyl CoA
   3 Hydroxy 6 acetylthiohexanoyl CoA + NAD+ => 3 Oxo 6 acetylthiohexanoyl CoA + H+ + NADH  (cytosol)
   Genes: k141_10_239

38. 3 hydroxyacyl CoA dehydratase  3 hydroxy  7Z  tetradecenyl CoA
   S 3 hydroxy 7Z tetradecenyl CoA <=> H2O + Trans cis tetradeca 2 7 dienoyl CoA  (cytosol)
   Genes: k141_10_239

39. 3 hydroxyacyl CoA dehydratase  3 hydroxy  5Z  dodedecenyl CoA
   S 3 hydroxy 5Z dodedecenyl CoA <=> Trans cis dodedeca 2 5 dienoyl CoA + H2O  (cytosol)
   Genes: k141_10_239

40. 3 hydroxyacyl CoA dehydratase  3 hydroxy  5Z  tetradecenyl CoA
   3-hydroxy-(5Z)-dodecenoyl-CoA <=> H2O + Trans cis tetradeca 2 5 dienoyl CoA  (cytosol)
   Genes: k141_10_239

41. 3 hydroxyacyl CoA dehydratase  3 hydroxy  5Z 8Z  tetradec dienyl CoA
   S 3 hydroxy 5Z 8Z tetradecedienyl CoA <=> H2O + Trans cis cis tetradec 2 5 8 trienoyl CoA  (cytosol)
   Genes: k141_10_239

42. 3 hydroxyacyl CoA dehydratase  3 hydroxy  6Z  dodedecenyl CoA
   S 3 hydroxy 6Z dodedecenyl CoA <=> Trans cis dodedec 2 6 dienoyl CoA + H2O  (cytosol)
   Genes: k141_10_239

43. 3 hydroxyacyl CoA dehydratase  3 hydroxy  4Z  decenyl CoA
   3 Hydroxy 4Z decenoyl CoA <=> 2 trans 4 cis decadienoyl CoA + H2O  (cytosol)
   Genes: k141_10_239

44. 2 4 dienoyl CoA reductase
   2 trans 4 cis decadienoyl CoA + H+ + NADPH => Trans-Dec-2-enoyl-CoA + NADP+  (cytosol)
   Genes: k141_16_48

45. Linoleoyl-CoA hydrolase (18:2(9Z,12Z)), EC 3.1.2.2
   H2O + Linoleic coenzyme A => CoA + H+ + Linoleic acid (all cis C18:2) n-6  (cytosol)
   Genes: k141_19_459

46. Fatty acid  CoA ligase  tetradecenoate, EC 6.2.1.3
   ATP + CoA + Tetradecenoate (n-C14:1) => AMP + Diphosphate + Tetradecenoyl-CoA (n-C14:1CoA)  (cytosol)
   Genes: k141_10_290 or k141_10_352 or k141_10_473 or k141_20_98 or k141_9_31

47. Fatty acid  CoA ligase  hexanoate
   ATP + CoA + Hexanoate (n-C6:0) => AMP + Hexanoyl-CoA (n-C6:0CoA) + Diphosphate  (cytosol)

48. 3 hydroxyacyl CoA dehydrogenase  3 oxo  7Z  tetradecenyl CoA
   S 3 hydroxy 7Z tetradecenyl CoA + NAD+ => 3 oxo 7Z tetradecenyl CoA + H+ + NADH  (cytosol)
   Genes: k141_10_239

49. 3 hydroxyacyl CoA dehydrogenase  3 oxo  5Z  dodedecenyl CoA
   S 3 hydroxy 5Z dodedecenyl CoA + NAD+ => 3 oxo 5Z dodedecenyl CoA + H+ + NADH  (cytosol)
   Genes: k141_10_239

50. 3 hydroxyacyl CoA dehydrogenase  3 oxo  5Z  tetradecenyl CoA
   3-hydroxy-(5Z)-dodecenoyl-CoA + NAD+ => 3 oxo 5Z tetradecenyl CoA + H+ + NADH  (cytosol)
   Genes: k141_10_239

51. 3 hydroxyacyl CoA dehydrogenase  3 oxo  5Z 8Z  tetradec dienyl CoA
   S 3 hydroxy 5Z 8Z tetradecedienyl CoA + NAD+ => 3 oxo 5Z 8Z tetradec dienyl CoA + H+ + NADH  (cytosol)
   Genes: k141_10_239

52. 3 hydroxyacyl CoA dehydrogenase  3 oxo  6Z  dodedecenyl CoA
   S 3 hydroxy 6Z dodedecenyl CoA + NAD+ => 3 oxo 6Z dodedecenyl CoA + H+ + NADH  (cytosol)
   Genes: k141_10_239

53. 3 hydroxyacyl CoA dehydrogenase  3 oxo  4Z  decenyl CoA
   3 Hydroxy 4Z decenoyl CoA + NAD+ => 3 oxo 4Z decenoyl CoA + H+ + NADH  (cytosol)
   Genes: k141_10_239

54. Palmitoyl Coenzyme A Hydrolase
   H2O + Vaccenyl coenzyme A => CoA + H+ + Vaccenic acid  (cytosol)
   Genes: k141_19_459

55. Malonyl-CoA Decarboxylase cytoplasmic, EC 4.1.1.9
   H+ + Malonyl CoA => Acetyl-CoA + CO2  (cytosol)
   Genes: k141_19_289 and k141_19_290

56. Fatty acid CoA thioesterase  pentanoate
   H2O + Pentanoyl-CoA => CoA + H+ + Pentanoate  (cytosol)
   Genes: k141_19_459

57. Fatty acid  CoA ligase  pentanoate
   ATP + CoA + Pentanoate => AMP + Diphosphate + Pentanoyl-CoA  (cytosol)

58. Fatty acid CoA thioesterase  heptanoate
   H2O + Heptanoyl-COA => CoA + H+ + Heptanoate  (cytosol)
   Genes: k141_19_459

59. Acyl-CoA synthetase (7:0)
   ATP + CoA + Heptanoate => AMP + Heptanoyl-COA + Diphosphate  (cytosol)
   Genes: k141_10_352 or k141_20_98